Metabolic pathways - Rhizobium sullae (part 3 of 10)
KEGG pathway rsul01100
Organism: Rhizobium sullae (Prokaryotes > Bacteria > Alphaproteobacteria > Rhizobium)
Projected from a reference pathway through KEGG orthologs, so not all of it need apply to this organism.

Guanine ribonucleotide biosynthesis, IMP => GDP,GTP (module M00050, complete in this genome):
2) Xanthosine 5'-phosphate <=> GMP. ATP + Xanthosine 5'-phosphate + Ammonia <=> AMP + Diphosphate + GMP (R01230, EC 6.3.5.2). Catalysed by GMP synthase (glutamine-hydrolysing): N2599_16715, guaA (N2599_19790). Alternatively: ATP + Xanthosine 5'-phosphate + L-Glutamine + H2O <=> AMP + Diphosphate + GMP + L-Glutamate (R01231, EC 6.3.5.2). Catalysed by GMP synthase (glutamine-hydrolysing): N2599_16715, guaA.
3) GMP <=> GDP. ATP + GMP <=> ADP + GDP (R00332, EC 2.7.4.8). Catalysed by guanylate kinase: gmk (N2599_04525).
4) GDP <=> GTP. ATP + GDP <=> ADP + GTP (R00330, EC 2.7.4.6). Catalysed by nucleoside-diphosphate kinase: ndk (N2599_04600).

Pyrimidine ribonucleotide biosynthesis, UMP => UDP/UTP,CDP/CTP (module M00052, complete in this genome):
1) UMP <=> UDP. ATP + UMP <=> ADP + UDP (R00158, EC 2.7.4.22). Catalysed by uridylate kinase: pyrH (N2599_09165).
2) UDP <=> UTP. ATP + UDP <=> ADP + UTP (R00156, EC 2.7.4.6). Catalysed by nucleoside-diphosphate kinase: ndk.
3) UTP <=> CTP. ATP + UTP + Ammonia <=> ADP + Orthophosphate + CTP (R00571, EC 6.3.4.2). Catalysed by CTP synthase: N2599_08300. Alternatively: ATP + UTP + L-Glutamine + H2O <=> ADP + Orthophosphate + CTP + L-Glutamate (R00573, EC 6.3.4.2). Catalysed by CTP synthase: N2599_08300.
4) CTP <=> CDP. ATP + CDP <=> ADP + CTP (R00570, EC 2.7.4.6). Catalysed by nucleoside-diphosphate kinase: ndk.

Glucuronate degradation, glucuronate => pyruvate + glyceraldehyde-3P (module M00061, complete in this genome):
1) D-Glucuronate <=> D-Fructuronate (R01482, EC 5.3.1.12). Catalysed by glucuronate isomerase: uxaC (N2599_18760).
2) D-Fructuronate <=> D-Mannonate. D-Mannonate + NAD+ <=> D-Fructuronate + NADH + H+ (R02454, EC 1.1.1.57). Catalysed by fructuronate reductase: N2599_18755.
3) D-Mannonate <=> 2-Dehydro-3-deoxy-D-gluconate. D-Mannonate <=> 2-Dehydro-3-deoxy-D-gluconate + H2O (R05606, EC 4.2.1.8). Catalysed by mannonate dehydratase: N2599_28025, uxuA (N2599_33585).
4) 2-Dehydro-3-deoxy-D-gluconate <=> 2-Dehydro-3-deoxy-6-phospho-D-gluconate. ATP + 2-Dehydro-3-deoxy-D-gluconate <=> ADP + 2-Dehydro-3-deoxy-6-phospho-D-gluconate (R01541, EC 2.7.1.45). Catalysed by 2-dehydro-3-deoxygluconokinase: N2599_11965.
5) 2-Dehydro-3-deoxy-6-phospho-D-gluconate <=> Pyruvate + D-Glyceraldehyde 3-phosphate. 2-Dehydro-3-deoxy-6-phospho-D-gluconate <=> D-Glyceraldehyde 3-phosphate + Pyruvate (R05605, EC 4.1.2.14). Catalysed by 2-dehydro-3-deoxyphosphogluconate aldolase / (4S)-4-hydroxy-2-oxoglutarate aldolase: N2599_15225.

NAD biosynthesis, aspartate => quinolinate => NAD (module M00115, complete in this genome):
1) L-Aspartate <=> Iminoaspartate. L-Aspartate + Oxygen <=> Iminoaspartate + Hydrogen peroxide (R00481, EC 1.4.3.16). Catalysed by L-aspartate oxidase: N2599_03085.
2) Iminoaspartate <=> Quinolinate. Quinolinate + 2 H2O + Orthophosphate <=> Iminoaspartate + Glycerone phosphate (R04292, EC 2.5.1.72). Catalysed by quinolinate synthase: nadA (N2599_03080).
3) Quinolinate <=> Nicotinate D-ribonucleotide. Nicotinate D-ribonucleotide + Diphosphate + CO2 <=> Quinolinate + 5-Phospho-alpha-D-ribose 1-diphosphate (R03348, EC 2.4.2.19). Catalysed by nicotinate-nucleotide pyrophosphorylase (carboxylating): nadC (N2599_03090).
4) Nicotinate D-ribonucleotide <=> Deamino-NAD+. ATP + Nicotinate D-ribonucleotide <=> Diphosphate + Deamino-NAD+ (R03005, EC 2.7.7.18). Catalysed by nicotinate-nucleotide adenylyltransferase: N2599_17670.
5) Deamino-NAD+ <=> NAD+. ATP + Deamino-NAD+ + Ammonia <=> AMP + Diphosphate + NAD+ (R00189, EC 6.3.1.5). Catalysed by NAD+ synthase: N2599_07475.

Coenzyme A biosynthesis, pantothenate => CoA (module M00120, complete in this genome):
1) Pantothenate <=> D-4'-Phosphopantothenate. ATP + Pantothenate <=> ADP + D-4'-Phosphopantothenate (R03018, EC 2.7.1.33). Catalysed by type I pantothenate kinase: coaA (N2599_18250).
2) D-4'-Phosphopantothenate <=> (R)-4'-Phosphopantothenoyl-L-cysteine. CTP + D-4'-Phosphopantothenate + L-Cysteine <=> CMP + Diphosphate + (R)-4'-Phosphopantothenoyl-L-cysteine (R04231, EC 6.3.2.5). Catalysed by phosphopantothenoylcysteine decarboxylase / phosphopantothenate---cysteine ligase: coaBC (N2599_20455).
3) (R)-4'-Phosphopantothenoyl-L-cysteine <=> Pantetheine 4'-phosphate. (R)-4'-Phosphopantothenoyl-L-cysteine <=> Pantetheine 4'-phosphate + CO2 (R03269, EC 4.1.1.36). Catalysed by phosphopantothenoylcysteine decarboxylase / phosphopantothenate---cysteine ligase: coaBC.
4) Pantetheine 4'-phosphate <=> Dephospho-CoA. ATP + Pantetheine 4'-phosphate <=> Diphosphate + Dephospho-CoA (R03035, EC 2.7.7.3). Catalysed by pantetheine-phosphate adenylyltransferase: coaD (N2599_08685).
5) Dephospho-CoA <=> CoA. ATP + Dephospho-CoA <=> ADP + CoA (R00130, EC 2.7.1.24). Catalysed by dephospho-CoA kinase: coaE (N2599_18080).

Biotin biosynthesis, pimeloyl-ACP/CoA => biotin (module M00123, complete in this genome):
1) Pimeloyl-[acyl-carrier protein] <=> 8-Amino-7-oxononanoate. Pimeloyl-[acyl-carrier protein] + L-Alanine <=> 8-Amino-7-oxononanoate + Acyl-carrier protein + CO2 (R10124, EC 2.3.1.47). Catalysed by 8-amino-7-oxononanoate synthase: N2599_28145.
2) New starting compound: Pimeloyl-CoA <=> 8-Amino-7-oxononanoate. Pimeloyl-CoA + L-Alanine <=> 8-Amino-7-oxononanoate + CoA + CO2 (R03210, EC 2.3.1.47). Catalysed by 8-amino-7-oxononanoate synthase: N2599_28145.
3) 8-Amino-7-oxononanoate <=> 7,8-Diaminononanoate. S-Adenosyl-L-methionine + 8-Amino-7-oxononanoate <=> S-Adenosyl-4-methylthio-2-oxobutanoate + 7,8-Diaminononanoate (R03231, EC 2.6.1.62). Catalysed by adenosylmethionine---8-amino-7-oxononanoate aminotransferase: N2599_28135.
4) 7,8-Diaminononanoate <=> Dethiobiotin. ATP + 7,8-Diaminononanoate + CO2 <=> ADP + Orthophosphate + Dethiobiotin (R03182, EC 6.3.3.3). Catalysed by dethiobiotin synthetase: bioD (N2599_28140).
5) Dethiobiotin <=> Biotin. Dethiobiotin + Sulfur donor + 2 S-Adenosyl-L-methionine + 2 e- + 2 H+ <=> Biotin + 2 L-Methionine + 2 5'-Deoxyadenosine (R01078, EC 2.8.1.6). Catalysed by biotin synthase: bioB (N2599_28150).

Galactonate degradation, De Ley-Doudoroff pathway, galactonate => glycerate-3P (module M00552, complete in this genome):
1) D-Galactonate <=> 2-Dehydro-3-deoxy-D-galactonate. D-Galactonate <=> 2-Dehydro-3-deoxy-D-galactonate + H2O (R03033, EC 4.2.1.6). Catalysed by galactonate dehydratase: dgoD (N2599_15520), N2599_24310, N2599_32590.
2) 2-Dehydro-3-deoxy-D-galactonate <=> 2-Dehydro-3-deoxy-6-phospho-D-galactonate. ATP + 2-Dehydro-3-deoxy-D-galactonate <=> ADP + 2-Dehydro-3-deoxy-6-phospho-D-galactonate (R03387, EC 2.7.1.58). Catalysed by 2-dehydro-3-deoxygalactonokinase: N2599_02210.
3) 2-Dehydro-3-deoxy-6-phospho-D-galactonate <=> D-Glyceraldehyde 3-phosphate. 2-Dehydro-3-deoxy-6-phospho-D-galactonate <=> Pyruvate + D-Glyceraldehyde 3-phosphate (R01064, EC 4.1.2.21). Catalysed by 2-dehydro-3-deoxyphosphogalactonate aldolase: N2599_02205.
4) D-Glyceraldehyde 3-phosphate <=> 3-Phospho-D-glyceroyl phosphate. Reaction R01061 (gap), as in step 2 of module M00002.
5) 3-Phospho-D-glyceroyl phosphate <=> 3-Phospho-D-glycerate. Reaction R01512 (N2599_14480), as in step 3 of module M00002.

Molybdenum cofactor biosynthesis, GTP => molybdenum cofactor (module M00880, complete in this genome):
1) GTP <=> (8S)-3',8-Cyclo-7,8-dihydroguanosine 5'-triphosphate. GTP + S-Adenosyl-L-methionine + Reduced acceptor <=> (8S)-3',8-Cyclo-7,8-dihydroguanosine 5'-triphosphate + 5'-Deoxyadenosine + L-Methionine + Acceptor (R09394, EC 4.1.99.22). Catalysed by GTP 3',8-cyclase: moaA (N2599_07360).
2) (8S)-3',8-Cyclo-7,8-dihydroguanosine 5'-triphosphate <=> Precursor Z. (8S)-3',8-Cyclo-7,8-dihydroguanosine 5'-triphosphate + H2O <=> Precursor Z + Diphosphate (R11372, EC 4.6.1.17). Catalysed by cyclic pyranopterin monophosphate synthase: moaC (N2599_08350).
3) Precursor Z <=> Molybdopterin. Precursor Z + 2 Thiocarboxy-[sulfur-carrier protein] <=> Molybdopterin + 2 Sulfur-carrier protein (R09395, EC 2.8.1.12). Catalysed by molybdopterin synthase catalytic subunit: N2599_04620.
4) Molybdopterin <=> Adenylated molybdopterin. ATP + Molybdopterin <=> Diphosphate + Adenylated molybdopterin (R09726, EC 2.7.7.75). Catalysed by molybdopterin adenylyltransferase: moaB (N2599_02315).
5) Adenylated molybdopterin <=> Molybdoenzyme molybdenum cofactor. Adenylated molybdopterin + Molybdate <=> Molybdoenzyme molybdenum cofactor + AMP + H2O (R09735, EC 2.10.1.1). Catalysed by molybdopterin molybdotransferase: N2599_08345.

Adenine ribonucleotide biosynthesis, IMP => ADP,ATP (module M00049, complete in this genome):
1) IMP <=> N6-(1,2-Dicarboxyethyl)-AMP. GTP + IMP + L-Aspartate <=> GDP + Orthophosphate + N6-(1,2-Dicarboxyethyl)-AMP (R01135, EC 6.3.4.4). Catalysed by adenylosuccinate synthase: N2599_13055.
2) N6-(1,2-Dicarboxyethyl)-AMP <=> AMP. N6-(1,2-Dicarboxyethyl)-AMP <=> Fumarate + AMP (R01083, EC 4.3.2.2). Catalysed by adenylosuccinate lyase: purB.
3) AMP <=> ADP. ATP + AMP <=> 2 ADP (R00127, EC 2.7.4.3). Catalysed by adenylate kinase: N2599_09945, N2599_34265.
4) ADP <=> ATP. ATP + NDP <=> ADP + Nucleoside triphosphate (R00331, EC 2.7.4.6). Catalysed by nucleoside-diphosphate kinase: ndk.

C1-unit interconversion, prokaryotes (module M00140, complete in this genome):
1) Tetrahydrofolate <=> 5,10-Methylenetetrahydrofolate. 5,10-Methylenetetrahydrofolate + Glycine + H2O <=> Tetrahydrofolate + L-Serine (R00945, EC 2.1.2.1). Catalysed by glycine hydroxymethyltransferase: N2599_10955, N2599_36955, N2599_37415.
2) 5,10-Methylenetetrahydrofolate <=> 5,10-Methenyltetrahydrofolate. 5,10-Methylenetetrahydrofolate + NADP+ <=> 5,10-Methenyltetrahydrofolate + NADPH (R01220, EC 1.5.1.5). Catalysed by methylenetetrahydrofolate dehydrogenase (NADP+) / methenyltetrahydrofolate cyclohydrolase: folD (N2599_01525).
3) 5,10-Methenyltetrahydrofolate <=> 10-Formyltetrahydrofolate. 5,10-Methenyltetrahydrofolate + H2O <=> 10-Formyltetrahydrofolate + H+ (R01655, EC 3.5.4.9). Catalysed by methylenetetrahydrofolate dehydrogenase (NADP+) / methenyltetrahydrofolate cyclohydrolase: folD.
4) 10-Formyltetrahydrofolate <=> Tetrahydrofolate. Tetrahydrofolate + Formate + ATP <=> ADP + Orthophosphate + 10-Formyltetrahydrofolate (R00943, EC 6.3.4.3). Catalysed by formate--tetrahydrofolate ligase: N2599_11835.

Glycine cleavage system (module M00621, complete in this genome):
1) Glycine + Lipoylprotein <=> [Protein]-S8-aminomethyldihydrolipoyllysine + CO2 (R03425, EC 1.4.4.2). Catalysed by glycine cleavage system P protein (glycine dehydrogenase): gcvP (N2599_07985).
2) [Protein]-S8-aminomethyldihydrolipoyllysine + Tetrahydrofolate <=> Dihydrolipoylprotein + 5,10-Methylenetetrahydrofolate + Ammonia (R04125, EC 2.1.2.10). Catalysed by glycine cleavage system T protein (aminomethyltransferase): gcvT (N2599_07995).
3) Dihydrolipoylprotein <=> Lipoylprotein. Dihydrolipoylprotein + NAD+ <=> Lipoylprotein + NADH + H+ (R03815, EC 1.8.1.4). Catalysed by dihydrolipoyl dehydrogenase: lpdA.
4) From the substrate of step 2: Glycine + Tetrahydrofolate <=> Ammonia + 5,10-Methylenetetrahydrofolate. Glycine + Tetrahydrofolate + NAD+ <=> 5,10-Methylenetetrahydrofolate + Ammonia + CO2 + NADH + H+ (R01221, EC 1.4.1.27). Catalysed by glycine cleavage system P protein (glycine dehydrogenase): gcvP; dihydrolipoyl dehydrogenase: lpdA; glycine cleavage system T protein (aminomethyltransferase): gcvT; glycine cleavage system H protein: gcvH (N2599_07990).

Catechol ortho-cleavage, catechol => 3-oxoadipate (module M00568, complete in this genome):
1) Catechol <=> cis,cis-Muconate. Catechol + Oxygen <=> cis,cis-Muconate (R00817, EC 1.13.11.1). Catalysed by catechol 1,2-dioxygenase: catA (N2599_31280).
2) cis,cis-Muconate <=> (S)-5-Oxo-2,5-dihydrofuran-2-acetate (R06989, EC 5.5.1.1). Catalysed by muconate cycloisomerase: N2599_31290.
3) (S)-5-Oxo-2,5-dihydrofuran-2-acetate <=> 2-Oxo-2,3-dihydrofuran-5-acetate (R06990, EC 5.3.3.4). Catalysed by muconolactone D-isomerase: catC (N2599_31285).
4) 2-Oxo-2,3-dihydrofuran-5-acetate <=> 3-Oxoadipate. 2-Oxo-2,3-dihydrofuran-5-acetate + H2O <=> 3-Oxoadipate (R02991, EC 3.1.1.24). Catalysed by 3-oxoadipate enol-lactonase: pcaD (N2599_23235), pcaD (N2599_31250).

Leucine biosynthesis, 2-oxoisovalerate => 2-oxoisocaproate (module M00432, complete in this genome):
1) 3-Methyl-2-oxobutanoic acid + Acetyl-CoA <=> alpha-Isopropylmalate. alpha-Isopropylmalate + CoA <=> Acetyl-CoA + 3-Methyl-2-oxobutanoic acid + H2O (R01213, EC 2.3.3.13). Catalysed by 2-isopropylmalate synthase: cimA (N2599_04380), leuA (N2599_11755).
2) alpha-Isopropylmalate => (2R,3S)-3-Isopropylmalate. alpha-Isopropylmalate <=> 2-Isopropylmaleate + H2O (R03968, EC 4.2.1.33). Catalysed by 3-isopropylmalate/(R)-2-methylmalate dehydratase large subunit: leuC (N2599_16960); 3-isopropylmalate/(R)-2-methylmalate dehydratase small subunit: leuD (N2599_17840). Then: (2R,3S)-3-Isopropylmalate <=> 2-Isopropylmaleate + H2O (R04001, EC 4.2.1.33). Catalysed by 3-isopropylmalate/(R)-2-methylmalate dehydratase large subunit: leuC; 3-isopropylmalate/(R)-2-methylmalate dehydratase small subunit: leuD.
3) (2R,3S)-3-Isopropylmalate <=> 4-Methyl-2-oxopentanoate. (2R,3S)-3-Isopropylmalate + NAD+ <=> (2S)-2-Isopropyl-3-oxosuccinate + NADH + H+ (R04426, EC 1.1.1.85). Catalysed by 3-isopropylmalate dehydrogenase: leuB (N2599_17845). Then: 4-Methyl-2-oxopentanoate + CO2 <=> (2S)-2-Isopropyl-3-oxosuccinate (R01652). Non-enzymatic.

Fatty acid biosynthesis, initiation (module M00082, complete in this genome):
1) Acetyl-CoA <=> Malonyl-CoA. ATP + Acetyl-CoA + HCO3- <=> ADP + Orthophosphate + Malonyl-CoA (R00742, EC 6.4.1.2). Catalysed by acetyl-CoA carboxylase, biotin carboxylase subunit: accC (N2599_10330), N2599_32740; acetyl-CoA carboxylase carboxyl transferase subunit alpha: N2599_16320; acetyl-CoA carboxylase carboxyl transferase subunit beta: accD (N2599_18165); acetyl-CoA carboxylase biotin carboxyl carrier protein: accB (N2599_10325), N2599_32745; acetyl-CoA/propionyl-CoA/long-chain acyl-CoA carboxylase, biotin carboxylase, biotin carboxyl carrier protein: N2599_25625.
2) Malonyl-CoA <=> Malonyl-[acyl-carrier protein]. Malonyl-CoA + Acyl-carrier protein <=> CoA + Malonyl-[acyl-carrier protein] (R01626, EC 2.3.1.39). Catalysed by [acyl-carrier-protein] S-malonyltransferase: fabD (N2599_04495).
3) From the substrate of step 1: Acetyl-CoA <=> Acetyl-[acyl-carrier protein]. Reaction R01624. No gene is listed for this step.
4) Acetyl-[acyl-carrier protein] + Malonyl-[acyl-carrier protein] <=> Acetoacetyl-[acp]. Reaction R04355 (fabB, N2599_27330, fabF, N2599_06745, N2599_06750), as in step 1 of module M00083.
  Alternative to steps 3-4: Acetyl-CoA + Malonyl-[acyl-carrier protein] <=> Acetoacetyl-[acp]. Acetyl-CoA + Malonyl-[acyl-carrier protein] <=> Acetoacetyl-[acp] + CoA + CO2 (R10707, EC 2.3.1.180). Catalysed by 3-oxoacyl-[acyl-carrier-protein] synthase III: N2599_10880, N2599_28130.

dTDP-L-Rha biosynthesis, Glc-1P => dTDP-L-Rha (module M00793, complete in this genome):
1) D-Glucose 1-phosphate <=> dTDP-glucose. dTTP + D-Glucose 1-phosphate <=> Diphosphate + dTDP-glucose (R02328, EC 2.7.7.24). Catalysed by glucose-1-phosphate thymidylyltransferase: rfbA (N2599_09480).
2) dTDP-glucose <=> dTDP-4-oxo-6-deoxy-D-glucose. dTDP-glucose <=> dTDP-4-oxo-6-deoxy-D-glucose + H2O (R06513, EC 4.2.1.46). Catalysed by dTDP-glucose 4,6-dehydratase: rfbB (N2599_09470).
3) dTDP-4-oxo-6-deoxy-D-glucose <=> dTDP-4-dehydro-beta-L-rhamnose (R06514, EC 5.1.3.13). Catalysed by dTDP-4-dehydrorhamnose 3,5-epimerase: rfbC (N2599_09465), rfbC (N2599_25275).
4) dTDP-4-dehydro-beta-L-rhamnose <=> dTDP-L-rhamnose. dTDP-L-rhamnose + NADP+ <=> dTDP-4-dehydro-beta-L-rhamnose + NADPH + H+ (R02777, EC 1.1.1.133). Catalysed by dTDP-4-dehydrorhamnose reductase: rfbD (N2599_09475).

Lipoic acid biosynthesis, plants and bacteria, octanoyl-ACP => dihydrolipoyl-E2/H (module M00881, complete in this genome):
1) Octanoyl-[acp] <=> [Lipoyl-carrier protein E2]-N6-octanoyl-L-lysine. Octanoyl-[acp] + Lipoyl-carrier protein E2 <=> [Lipoyl-carrier protein E2]-N6-octanoyl-L-lysine + Acyl-carrier protein (R12427, EC 2.3.1.181). Catalysed by lipoyl(octanoyl) transferase: lipB (N2599_08095).
2) [Lipoyl-carrier protein E2]-N6-octanoyl-L-lysine <=> Enzyme N6-(dihydrolipoyl)lysine. [Lipoyl-carrier protein E2]-N6-octanoyl-L-lysine + [Fe-S] cluster scaffold protein carrying a [4Fe-4S]2+ cluster + 2 S-Adenosyl-L-methionine + 2 Reduced [2Fe-2S] ferredoxin + 8 H+ <=> Enzyme N6-(dihydrolipoyl)lysine + [Fe-S] cluster scaffold protein + 2 Hydrogen sulfide + 4 Fe2+ + 2 L-Methionine + 2 5'-Deoxyadenosine + 2 Oxidized [2Fe-2S] ferredoxin (R12423, EC 2.8.1.8). Catalysed by lipoyl synthase: lipA (N2599_09025).
3) From the substrate of step 1: Octanoyl-[acp] <=> [Glycine cleavage system H]-N6-octanoyl-L-lysine. Octanoyl-[acp] + Glycine cleavage system H <=> [Glycine cleavage system H]-N6-octanoyl-L-lysine + Acyl-carrier protein (R12428, EC 2.3.1.181). Catalysed by lipoyl(octanoyl) transferase: lipB.
4) [Glycine cleavage system H]-N6-octanoyl-L-lysine <=> Dihydrolipoylprotein. [Glycine cleavage system H]-N6-octanoyl-L-lysine + [Fe-S] cluster scaffold protein carrying a [4Fe-4S]2+ cluster + 2 S-Adenosyl-L-methionine + 2 Reduced [2Fe-2S] ferredoxin + 8 H+ <=> Dihydrolipoylprotein + [Fe-S] cluster scaffold protein + 2 Hydrogen sulfide + 4 Fe2+ + 2 L-Methionine + 2 5'-Deoxyadenosine + 2 Oxidized [2Fe-2S] ferredoxin (R12424, EC 2.8.1.8). Catalysed by lipoyl synthase: lipA.

Guanine ribonucleotide degradation, GMP => Urate (module M00959, complete in this genome):
1) GMP <=> Guanosine. GMP + H2O <=> Guanosine + Orthophosphate (R01227, EC 3.1.3.5). Catalysed by 5'/3'-nucleotidase: surE; 5'-nucleotidase / UDP-sugar diphosphatase: N2599_14740.
2) Guanosine <=> Guanine. Guanosine + Orthophosphate <=> Guanine + alpha-D-Ribose 1-phosphate (R02147, EC 2.4.2.1). Catalysed by purine-nucleoside phosphorylase: N2599_19325; purine-nucleoside/S-methyl-5'-thioadenosine phosphorylase / adenosine deaminase: pgeF.
3) Guanine <=> Xanthine. Guanine + H2O <=> Xanthine + Ammonia (R01676, EC 3.5.4.3). Catalysed by guanine deaminase: guaD (N2599_12120).
4) Xanthine <=> Urate. Reaction R02103 (N2599_06025, N2599_07015, N2599_28255, N2599_28730, N2599_34055, N2599_06030, N2599_07020, N2599_28260, N2599_28725, N2599_34060, xdhA, xdhB, N2599_06035, N2599_07025, paoA, N2599_28720, N2599_34065), as in step 7 of module M00958.

Ectoine degradation, ectoine => aspartate (module M00919, complete in this genome):
1) Ectoine <=> N(alpha)-Acetyl-L-2,4-diaminobutyrate. Ectoine + H2O <=> N(alpha)-Acetyl-L-2,4-diaminobutyrate (R09800, EC 3.5.4.44). Catalysed by ectoine hydrolase: doeA (N2599_20835), N2599_21190.
2) N(alpha)-Acetyl-L-2,4-diaminobutyrate <=> L-2,4-Diaminobutanoate. N(alpha)-Acetyl-L-2,4-diaminobutyrate + H2O <=> L-2,4-Diaminobutanoate + Acetate (R09801, EC 3.5.1.125). Catalysed by N2-acetyl-L-2,4-diaminobutanoate deacetylase: doeB (N2599_20840).
3) L-2,4-Diaminobutanoate <=> L-Aspartate 4-semialdehyde. L-Glutamate + L-Aspartate 4-semialdehyde <=> 2-Oxoglutarate + L-2,4-Diaminobutanoate (R06977, EC 2.6.1.76). Catalysed by diaminobutyrate-2-oxoglutarate transaminase: ectB (N2599_37070); L-2,4-diaminobutyrate transaminase: N2599_20760.
4) L-Aspartate 4-semialdehyde <=> L-Aspartate. L-Aspartate 4-semialdehyde + NAD+ + H2O <=> L-Aspartate + NADH + H+ (R09805, EC 1.2.1.-). Catalysed by aspartate-semialdehyde dehydrogenase: N2599_20765.

Thiamine salvage pathway, HMP/HET => TMP (module M00899, complete in this genome):
1) 5-(2-Hydroxyethyl)-4-methylthiazole <=> 4-Methyl-5-(2-phosphooxyethyl)thiazole. ATP + 5-(2-Hydroxyethyl)-4-methylthiazole <=> ADP + 4-Methyl-5-(2-phosphooxyethyl)thiazole (R04448, EC 2.7.1.50). Catalysed by hydroxyethylthiazole kinase: thiM (N2599_24775).
2) New starting compound: 4-Amino-5-hydroxymethyl-2-methylpyrimidine <=> 4-Amino-2-methyl-5-(phosphooxymethyl)pyrimidine. ATP + 4-Amino-5-hydroxymethyl-2-methylpyrimidine <=> ADP + 4-Amino-2-methyl-5-(phosphooxymethyl)pyrimidine (R03471, EC 2.7.1.49). Catalysed by hydroxymethylpyrimidine/phosphomethylpyrimidine kinase: thiD (N2599_24765).
3) 4-Amino-2-methyl-5-(phosphooxymethyl)pyrimidine <=> 4-Amino-5-hydroxymethyl-2-methylpyrimidine diphosphate. ATP + 4-Amino-2-methyl-5-(phosphooxymethyl)pyrimidine <=> ADP + 4-Amino-5-hydroxymethyl-2-methylpyrimidine diphosphate (R04509, EC 2.7.4.7). Catalysed by hydroxymethylpyrimidine/phosphomethylpyrimidine kinase: thiD.
4) 4-Amino-5-hydroxymethyl-2-methylpyrimidine diphosphate + 4-Methyl-5-(2-phosphooxyethyl)thiazole <=> Thiamin monophosphate. 4-Amino-5-hydroxymethyl-2-methylpyrimidine diphosphate + 4-Methyl-5-(2-phosphooxyethyl)thiazole <=> Diphosphate + Thiamin monophosphate (R03223, EC 2.5.1.3). Catalysed by thiamine-phosphate pyrophosphorylase: N2599_14560, thiE (N2599_24770), N2599_25425.

Serine biosynthesis, glycerate-3P => serine (module M00020, complete in this genome):
1) 3-Phospho-D-glycerate <=> 3-Phosphonooxypyruvate. 3-Phospho-D-glycerate + NAD+ <=> 3-Phosphonooxypyruvate + NADH + H+ (R01513, EC 1.1.1.95). Catalysed by D-3-phosphoglycerate dehydrogenase / 2-oxoglutarate reductase: N2599_13585, serA (N2599_14225), N2599_32355.
2) 3-Phosphonooxypyruvate <=> O-Phospho-L-serine. O-Phospho-L-serine + 2-Oxoglutarate <=> 3-Phosphonooxypyruvate + L-Glutamate (R04173, EC 2.6.1.52). Catalysed by phosphoserine aminotransferase: N2599_14230.
3) O-Phospho-L-serine <=> L-Serine. O-Phospho-L-serine + H2O <=> L-Serine + Orthophosphate (R00582, EC 3.1.3.3). Catalysed by phosphoserine phosphatase: serB (N2599_06170).

Proline biosynthesis, glutamate => proline (module M00015, complete in this genome):
1) L-Glutamate <=> L-Glutamyl 5-phosphate. ATP + L-Glutamate <=> ADP + L-Glutamyl 5-phosphate (R00239, EC 2.7.2.11). Catalysed by glutamate 5-kinase: proB (N2599_17660).
2) L-Glutamyl 5-phosphate <=> L-Glutamate 5-semialdehyde. L-Glutamate 5-semialdehyde + Orthophosphate + NADP+ <=> L-Glutamyl 5-phosphate + NADPH + H+ (R03313, EC 1.2.1.41). Catalysed by glutamate-5-semialdehyde dehydrogenase: N2599_17665.
3) L-Glutamate 5-semialdehyde <=> (S)-1-Pyrroline-5-carboxylate. L-Glutamate 5-semialdehyde <=> (S)-1-Pyrroline-5-carboxylate + H2O (R03314). Non-enzymatic.
4) (S)-1-Pyrroline-5-carboxylate <=> L-Proline. L-Proline + NADP+ <=> (S)-1-Pyrroline-5-carboxylate + NADPH + H+ (R01251, EC 1.5.1.2). Catalysed by pyrroline-5-carboxylate reductase: proC (N2599_11225).

Propanoyl-CoA metabolism, propanoyl-CoA => succinyl-CoA (module M00741, complete in this genome):
1) Propanoyl-CoA <=> (S)-Methylmalonyl-CoA. ATP + Propanoyl-CoA + HCO3- <=> ADP + Orthophosphate + (S)-Methylmalonyl-CoA (R01859, EC 6.4.1.3). Catalysed by propionyl-CoA carboxylase alpha subunit: N2599_08080; propionyl-CoA carboxylase beta subunit: N2599_08040; acetyl-CoA/propionyl-CoA/long-chain acyl-CoA carboxylase, biotin carboxylase, biotin carboxyl carrier protein: N2599_25625.
2) (S)-Methylmalonyl-CoA <=> (R)-Methylmalonyl-CoA. (R)-Methylmalonyl-CoA <=> (S)-Methylmalonyl-CoA (R02765, EC 5.1.99.1). Catalysed by methylmalonyl-CoA/ethylmalonyl-CoA epimerase: mce (N2599_10560).
3) (R)-Methylmalonyl-CoA <=> Succinyl-CoA (R00833, EC 5.4.99.2). Catalysed by methylmalonyl-CoA mutase: scpA (N2599_34025).

UDP-Glc biosynthesis, Glc => UDP-Glc (module M00549, complete in this genome):
1) alpha-D-Glucose <=> alpha-D-Glucose 6-phosphate. ATP + alpha-D-Glucose <=> ADP + alpha-D-Glucose 6-phosphate (R01786, EC 2.7.1.2). Catalysed by glucokinase: N2599_19215; glucokinase: N2599_31350.
2) alpha-D-Glucose 6-phosphate <=> D-Glucose 1-phosphate. D-Glucose 1-phosphate <=> alpha-D-Glucose 6-phosphate (R00959, EC 5.4.2.2). Catalysed by phosphoglucomutase: N2599_14985.
3) D-Glucose 1-phosphate <=> UDP-glucose. UTP + D-Glucose 1-phosphate <=> Diphosphate + UDP-glucose (R00289, EC 2.7.7.9). Catalysed by UTP--glucose-1-phosphate uridylyltransferase: galU (N2599_14770).

Betaine biosynthesis, choline => betaine (module M00555, complete in this genome):
1) Choline <=> Betaine aldehyde. Choline + Acceptor <=> Betaine aldehyde + Reduced acceptor (R01025, EC 1.1.99.1). Catalysed by choline dehydrogenase: betA (N2599_02985).
2) Betaine aldehyde <=> Betaine. Betaine aldehyde + NAD+ + H2O <=> Betaine + NADH + 2 H+ (R02565, EC 1.2.1.8). Catalysed by betaine-aldehyde dehydrogenase: betB (N2599_02990). Alternatively: Betaine aldehyde + NADP+ + H2O <=> Betaine + NADPH + 2 H+ (R02566, EC 1.2.1.8). Catalysed by betaine-aldehyde dehydrogenase: betB.

Assimilatory nitrate reduction, nitrate => ammonia (module M00531, complete in this genome):
1) Nitrate <=> Nitrite. Nitrite + Acceptor + H2O <=> Nitrate + Reduced acceptor (R00798, EC 1.7.99.-). Catalysed by assimilatory nitrate reductase catalytic subunit: N2599_27915.
2) Nitrite <=> Ammonia. Ammonia + 3 NAD+ + 2 H2O <=> Nitrite + 3 NADH + 3 H+ (R00787, EC 1.7.1.4). Catalysed by nitrite reductase [NAD(P)H] small subunit: nirD (N2599_27910); nitrite reductase [NAD(P)H] large subunit: nirB (N2599_27905). Alternatively: Ammonia + 3 NADP+ + 2 H2O <=> Nitrite + 3 NADPH + 3 H+ (R00789, EC 1.7.1.4). Catalysed by nitrite reductase [NAD(P)H] small subunit: nirD; nitrite reductase [NAD(P)H] large subunit: nirB.

Phosphatidylcholine (PC) biosynthesis, PE => PC (module M00091, complete in this genome):
1) Phosphatidylethanolamine <=> Phosphatidyl-N-methylethanolamine. S-Adenosyl-L-methionine + Phosphatidylethanolamine <=> S-Adenosyl-L-homocysteine + Phosphatidyl-N-methylethanolamine (R02056, EC 2.1.1.17). Catalysed by phosphatidylethanolamine/phosphatidyl-N-methylethanolamine N-methyltransferase: N2599_00440, N2599_06040, N2599_19695.
2) Phosphatidyl-N-methylethanolamine <=> Phosphatidyl-N-dimethylethanolamine. S-Adenosyl-L-methionine + Phosphatidyl-N-methylethanolamine <=> S-Adenosyl-L-homocysteine + Phosphatidyl-N-dimethylethanolamine (R03424, EC 2.1.1.71). Catalysed by phosphatidylethanolamine/phosphatidyl-N-methylethanolamine N-methyltransferase: N2599_00440, N2599_06040, N2599_19695.
3) Phosphatidyl-N-dimethylethanolamine <=> Phosphatidylcholine. S-Adenosyl-L-methionine + Phosphatidyl-N-dimethylethanolamine <=> S-Adenosyl-L-homocysteine + Phosphatidylcholine (R01320, EC 2.1.1.71). Catalysed by phosphatidylethanolamine/phosphatidyl-N-methylethanolamine N-methyltransferase: N2599_00440, N2599_06040, N2599_19695.

Phosphatidylethanolamine (PE) biosynthesis, PA => PS => PE (module M00093, complete in this genome):
1) Phosphatidate <=> CDP-diacylglycerol. CTP + Phosphatidate <=> Diphosphate + CDP-diacylglycerol (R01799, EC 2.7.7.41). Catalysed by phosphatidate cytidylyltransferase: N2599_09150, N2599_33955.
2) CDP-diacylglycerol <=> Phosphatidylserine. CDP-diacylglycerol + L-Serine <=> CMP + Phosphatidylserine (R01800, EC 2.7.8.8). Catalysed by CDP-diacylglycerol---serine O-phosphatidyltransferase: pssA (N2599_04345).
3) Phosphatidylserine <=> Phosphatidylethanolamine. Phosphatidylserine <=> Phosphatidylethanolamine + CO2 (R02055, EC 4.1.1.65). Catalysed by phosphatidylserine decarboxylase: N2599_04350.

Arginine biosynthesis, ornithine => arginine (module M00844, complete in this genome):
1) Carbamoyl phosphate + L-Ornithine <=> L-Citrulline. Carbamoyl phosphate + L-Ornithine <=> Orthophosphate + L-Citrulline (R01398, EC 2.1.3.3). Catalysed by ornithine carbamoyltransferase: argF (N2599_00745).
2) L-Citrulline + L-Aspartate <=> N-(L-Arginino)succinate. ATP + L-Citrulline + L-Aspartate <=> AMP + Diphosphate + N-(L-Arginino)succinate (R01954, EC 6.3.4.5). Catalysed by argininosuccinate synthase: N2599_16765.
3) N-(L-Arginino)succinate <=> L-Arginine + Fumarate. N-(L-Arginino)succinate <=> Fumarate + L-Arginine (R01086, EC 4.3.2.1). Catalysed by argininosuccinate lyase: argH (N2599_16155), argH (N2599_22220).

UDP-Xyl/L-Ara biosynthesis, UDP-Glc => UDP-Xyl => UDP-L-Ala (module M00997, complete in this genome):
1) UDP-glucose <=> UDP-glucuronate. UDP-glucose + H2O + 2 NAD+ <=> UDP-glucuronate + 2 NADH + 2 H+ (R00286, EC 1.1.1.22). Catalysed by UDPglucose 6-dehydrogenase: N2599_13100, N2599_25735.
2) UDP-glucuronate <=> UDP-D-xylose. UDP-glucuronate <=> UDP-D-xylose + CO2 (R01384, EC 4.1.1.35). Catalysed by UDP-glucuronate decarboxylase: N2599_09620, N2599_25720.
3) UDP-D-xylose <=> UDP-L-arabinose. UDP-L-arabinose <=> UDP-D-xylose (R01473, EC 5.1.3.5). Catalysed by UDP-arabinose 4-epimerase: galE (N2599_09615), galE (N2599_25725).

GDP-Man biosynthesis, Fru-6P => GDP-Man (module M01000, complete in this genome):
1) D-Fructose 6-phosphate <=> D-Mannose 6-phosphate. D-Mannose 6-phosphate <=> D-Fructose 6-phosphate (R00772, EC 5.3.1.8). Catalysed by mannose-6-phosphate isomerase: N2599_29740.
2) D-Mannose 6-phosphate <=> D-Mannose 1-phosphate (R01818, EC 5.4.2.8). Catalysed by phosphomannomutase: N2599_13090, N2599_29750.
3) D-Mannose 1-phosphate <=> GDP-mannose. GTP + D-Mannose 1-phosphate <=> Diphosphate + GDP-mannose (R00885, EC 2.7.7.13). Catalysed by mannose-1-phosphate guanylyltransferase: N2599_13095.

Cysteine biosynthesis, serine => cysteine (module M00021, complete in this genome):
1) L-Serine <=> O-Acetyl-L-serine. L-Serine + Acetyl-CoA <=> O-Acetyl-L-serine + CoA (R00586, EC 2.3.1.30). Catalysed by serine O-acetyltransferase: cysE (N2599_09245).
2) O-Acetyl-L-serine + Hydrogen sulfide <=> L-Cysteine. O-Acetyl-L-serine + Hydrogen sulfide <=> L-Cysteine + Acetate (R00897, EC 2.5.1.47). Catalysed by cysteine synthase: N2599_05930, cysK (N2599_20340).

Polyamine biosynthesis, arginine => ornithine => putrescine (module M00134, complete in this genome):
1) L-Arginine <=> L-Ornithine. L-Arginine + H2O <=> L-Ornithine + Urea (R00551, EC 3.5.3.1). Catalysed by arginase: rocF (N2599_16440).
2) L-Ornithine <=> Putrescine. L-Ornithine <=> Putrescine + CO2 (R00670, EC 4.1.1.17). Catalysed by ornithine decarboxylase: odc2 (N2599_15190).

Glutathione biosynthesis, glutamate => glutathione (module M00118, complete in this genome):
1) L-Glutamate <=> gamma-L-Glutamyl-L-cysteine. ATP + L-Glutamate + L-Cysteine <=> ADP + Orthophosphate + gamma-L-Glutamyl-L-cysteine (R00894, EC 6.3.2.2). Catalysed by glutamate---cysteine ligase: N2599_01960.
2) gamma-L-Glutamyl-L-cysteine <=> Glutathione. ATP + gamma-L-Glutamyl-L-cysteine + Glycine <=> ADP + Orthophosphate + Glutathione (R00497, EC 6.3.2.3). Catalysed by glutathione synthase: gshB (N2599_20290).

CAM (Crassulacean acid metabolism), light (module M00169, complete in this genome):
1) (S)-Malate <=> Pyruvate + CO2. (S)-Malate + NADP+ <=> Pyruvate + CO2 + NADPH + H+ (R00216, EC 1.1.1.40). Catalysed by malate dehydrogenase (oxaloacetate-decarboxylating)(NADP+): N2599_00190, N2599_07495.
2) Pyruvate <=> Phosphoenolpyruvate. ATP + Pyruvate + Orthophosphate <=> AMP + Phosphoenolpyruvate + Diphosphate (R00206, EC 2.7.9.1). Catalysed by pyruvate, orthophosphate dikinase: ppdK (N2599_02880).

Proline degradation, proline => glutamate (module M00970, complete in this genome):
1) L-Proline <=> (S)-1-Pyrroline-5-carboxylate. L-Proline + Quinone <=> (S)-1-Pyrroline-5-carboxylate + Hydroquinone (R01253, EC 1.5.5.2). Catalysed by RHH-type transcriptional regulator, proline utilization regulon repressor / proline dehydrogenase / delta 1-pyrroline-5-carboxylate dehydrogenase: putA (N2599_11840).
